EMBL GEMs Corynebacterium coyleae DSM 44184: Cell Envelope Biosynthesis
Organism: Corynebacterium coyleae DSM 44184
54 reactions and 30 genes.
The model file names no subsystems; reactions are grouped by the subsystem or pathway that their identifiers have in BiGG, VMH, KEGG or MetaCyc, so a group may be only a fragment of its pathway.

1. D-alanine-D-alanine ligase (reversible), EC 6.3.2.4
   2 D-Alanine + ATP <=> ADP + D-Alanyl-D-alanine + H+ + Phosphate  (cytosol)
   Genes: WP_083292032.1 or I6L55_RS00815 [WP_092102750_1]

2. UDP-N-acetylmuramoyl-L-alanyl-D-glutamyl-meso-2,6-diaminopimeloyl-D-alanyl-D-alanine synthetase, EC 6.3.2.10
   D-Alanyl-D-alanine + ATP + UDP-N-acetylmuramoyl-L-alanyl-D-gamma-glutamyl-meso-2,6-diaminopimelate => ADP + H+ + Phosphate + UDP-N-acetylmuramoyl-L-alanyl-D-glutamyl-meso-2,6-diaminopimeloyl-D-alanyl-D-alanine  (cytosol)
   Genes: I6L55_RS00845 [WP_092100280_1]

3. Phospho-N-acetylmuramoyl-pentapeptide-transferase (meso-2,6-diaminopimelate), EC 2.7.8.13
   Undecaprenyl phosphate + UDP-N-acetylmuramoyl-L-alanyl-D-glutamyl-meso-2,6-diaminopimeloyl-D-alanyl-D-alanine => Undecaprenyl-diphospho-N-acetylmuramoyl-L-alanyl-D-glutamyl-meso-2,6-diaminopimeloyl-D-alanyl-D-alanine + UMP  (cytosol)
   Genes: mraY [WP_070450875_1]

4. UDP-N-acetylglucosamine-N-acetylmuramyl-(pentapeptide)pyrophosphoryl-undecaprenol N-acetylglucosamine transferase, EC 2.4.1.227
   UDP-N-acetyl-D-glucosamine + Undecaprenyl-diphospho-N-acetylmuramoyl-L-alanyl-D-glutamyl-meso-2,6-diaminopimeloyl-D-alanyl-D-alanine => H+ + Undecaprenyl-diphospho-N-acetylmuramoyl-(N-acetylglucosamine)-L-ala-D-glu-meso-2,6-diaminopimeloyl-D-ala-D-ala + UDP  (cytosol)
   Genes: I6L55_RS00825 [WP_070450879_1]

5. Fatty-acid-CoA ligase (decanoate transport via vectoral Co-A coupling)
   ATP [cytosol] + CoA [cytosol] + Decanoate (n-C10:0) [periplasm] + H+ [periplasm] => AMP [cytosol] + Decanoyl-CoA (n-C10:0CoA) [cytosol] + H+ [cytosol] + Diphosphate [cytosol]
   Genes: I6L55_RS05870 [WP_092101292_1] or I6L55_RS05720 [WP_092102919_1] or I6L55_RS10060 [WP_092103070_1]

6. Fatty-acid-CoA ligase (dodecanoate transport via vectoral Co-A coupling)
   ATP [cytosol] + CoA [cytosol] + Dodecanoate (n-C12:0) [periplasm] + H+ [periplasm] => AMP [cytosol] + Dodecanoyl-CoA (n-C12:0CoA) [cytosol] + H+ [cytosol] + Diphosphate [cytosol]
   Genes: I6L55_RS05870 [WP_092101292_1] or I6L55_RS05720 [WP_092102919_1] or I6L55_RS10060 [WP_092103070_1]

7. Fatty-acid-CoA thioesterase (dodecanoate), EC 3.1.2.2
   Dodecanoyl-CoA (n-C12:0CoA) + H2O => CoA + Dodecanoate (n-C12:0) + H+  (cytosol)

8. Fatty-acid-CoA ligase (tetradecanoate transport via vectoral Co-A coupling)
   ATP [cytosol] + CoA [cytosol] + H+ [periplasm] + Tetradecanoate (n-C14:0) [periplasm] => AMP [cytosol] + H+ [cytosol] + Diphosphate [cytosol] + Tetradecanoyl-CoA (n-C14:0CoA) [cytosol]
   Genes: I6L55_RS05870 [WP_092101292_1] or I6L55_RS05720 [WP_092102919_1] or I6L55_RS10060 [WP_092103070_1]

9. Fatty-acid-CoA thioesterase (tetradecanoate), EC 3.1.2.2
   H2O + Tetradecanoyl-CoA (n-C14:0CoA) => CoA + H+ + Tetradecanoate (n-C14:0)  (cytosol)
   Genes: I6L55_RS02645 [WP_070614438_1]

10. Acyl-[acyl-carrier-protein] synthetase (n-C14:0), EC 6.2.1.20
   Acyl carrier protein + ATP + Tetradecanoate (n-C14:0) => AMP + Myristoyl-ACP (n-C14:0ACP) + Diphosphate  (cytosol)

11. Fatty-acid-CoA ligase (tetradecenoate transport via vectoral Co-A coupling)
   ATP [cytosol] + CoA [cytosol] + H+ [periplasm] + Tetradecenoate (n-C14:1) [periplasm] => AMP [cytosol] + H+ [cytosol] + Diphosphate [cytosol] + Tetradecenoyl-CoA (n-C14:1CoA) [cytosol]
   Genes: I6L55_RS05870 [WP_092101292_1] or I6L55_RS05720 [WP_092102919_1] or I6L55_RS10060 [WP_092103070_1]

12. Fatty-acid-CoA thioesterase (tetradecenoate)
   H2O + Tetradecenoyl-CoA (n-C14:1CoA) => CoA + H+ + Tetradecenoate (n-C14:1)  (cytosol)

13. Fatty-acid-CoA ligase (hexadecanoate transport via vectoral Co-A coupling)
   ATP [cytosol] + CoA [cytosol] + H+ [periplasm] + Hexadecanoate (n-C16:0) [periplasm] => AMP [cytosol] + H+ [cytosol] + Palmitoyl-CoA (n-C16:0CoA) [cytosol] + Diphosphate [cytosol]
   Genes: I6L55_RS05870 [WP_092101292_1] or I6L55_RS05720 [WP_092102919_1] or I6L55_RS10060 [WP_092103070_1]

14. Fatty-acid-CoA thioesterase (hexadecanoate), EC 3.1.2.22
   H2O + Palmitoyl-CoA (n-C16:0CoA) => CoA + H+ + Hexadecanoate (n-C16:0)  (cytosol)
   Genes: I6L55_RS02645 [WP_070614438_1]

15. Fatty-acid-CoA ligase (hexadecenoate transport via vectoral Co-A coupling)
   ATP [cytosol] + CoA [cytosol] + H+ [periplasm] + Hexadecenoate (n-C16:1) [periplasm] => AMP [cytosol] + H+ [cytosol] + Hexadecenoyl-CoA (n-C16:1CoA) [cytosol] + Diphosphate [cytosol]
   Genes: I6L55_RS05870 [WP_092101292_1] or I6L55_RS05720 [WP_092102919_1] or I6L55_RS10060 [WP_092103070_1]

16. Fatty-acid-CoA thioesterase (hexadecenoate)
   H2O + Hexadecenoyl-CoA (n-C16:1CoA) => CoA + H+ + Hexadecenoate (n-C16:1)  (cytosol)
   Genes: I6L55_RS02645 [WP_070614438_1]

17. Acyl-[acyl-carrier-protein] synthetase  (n-C16:1)
   Acyl carrier protein + ATP + Hexadecenoate (n-C16:1) => AMP + Cis-hexadec-9-enoyl-[acyl-carrier protein] (n-C16:1) + Diphosphate  (cytosol)

18. Fatty-acid-CoA ligase (octadecanoate transport via vectoral Co-A coupling)
   ATP [cytosol] + CoA [cytosol] + H+ [periplasm] + Octadecanoate (n-C18:0) [periplasm] => AMP [cytosol] + H+ [cytosol] + Diphosphate [cytosol] + Stearoyl-CoA (n-C18:0CoA) [cytosol]
   Genes: I6L55_RS05870 [WP_092101292_1] or I6L55_RS05720 [WP_092102919_1] or I6L55_RS10060 [WP_092103070_1]

19. Fatty-acid-CoA thioesterase (octadecanoate), EC 3.1.2.2
   H2O + Stearoyl-CoA (n-C18:0CoA) => CoA + H+ + Octadecanoate (n-C18:0)  (cytosol)

20. Fatty-acid-CoA ligase (octadecenoate transport via vectoral Co-A coupling)
   ATP [cytosol] + CoA [cytosol] + H+ [periplasm] + Octadecenoate (n-C18:1) [periplasm] => AMP [cytosol] + H+ [cytosol] + Octadecenoyl-CoA (n-C18:1CoA) [cytosol] + Diphosphate [cytosol]
   Genes: I6L55_RS05870 [WP_092101292_1] or I6L55_RS05720 [WP_092102919_1] or I6L55_RS10060 [WP_092103070_1]

21. Fatty-acid-CoA thioesterase (octadecenoate)
   H2O + Octadecenoyl-CoA (n-C18:1CoA) => CoA + H+ + Octadecenoate (n-C18:1)  (cytosol)

22. Acyl-[acyl-carrier-protein] synthetase  (n-C18:1)
   Acyl carrier protein + ATP + Octadecenoate (n-C18:1) => AMP + Cis-octadec-11-enoyl-[acyl-carrier protein] (n-C18:1) + Diphosphate  (cytosol)

23. Fatty-acid-CoA ligase (hexanoate transport via vectoral Co-A coupling)
   ATP [cytosol] + CoA [cytosol] + H+ [periplasm] + Hexanoate (n-C6:0) [periplasm] => AMP [cytosol] + H+ [cytosol] + Hexanoyl-CoA (n-C6:0CoA) [cytosol] + Diphosphate [cytosol]
   Genes: I6L55_RS05870 [WP_092101292_1] or I6L55_RS05720 [WP_092102919_1] or I6L55_RS10060 [WP_092103070_1]

24. Fatty-acid-CoA thioesterase (hexanoate)
   H2O + Hexanoyl-CoA (n-C6:0CoA) => CoA + H+ + Hexanoate (n-C6:0)  (cytosol)

25. Fatty-acid-CoA ligase (octanoate transport via vectoral Co-A coupling)
   ATP [cytosol] + CoA [cytosol] + H+ [periplasm] + Octanoate (n-C8:0) [periplasm] => AMP [cytosol] + H+ [cytosol] + Octanoyl-CoA (n-C8:0CoA) [cytosol] + Diphosphate [cytosol]
   Genes: I6L55_RS05870 [WP_092101292_1] or I6L55_RS05720 [WP_092102919_1] or I6L55_RS10060 [WP_092103070_1]

26. Glucosamine-1-phosphate N-acetyltransferase, EC 2.3.1.157
   Acetyl-CoA + D-Glucosamine 1-phosphate => N-Acetyl-D-glucosamine 1-phosphate + CoA + H+  (cytosol)
   Genes: WP_083279453.1 or I6L55_RS01460 [WP_092100387_1]

27. UDP-N-acetylglucosamine diphosphorylase, EC 2.7.7.23
   N-Acetyl-D-glucosamine 1-phosphate + H+ + UTP => Diphosphate + UDP-N-acetyl-D-glucosamine  (cytosol)
   Genes: WP_083279453.1 or I6L55_RS01460 [WP_092100387_1]

28. UDP-N-acetylglucosamine 1-carboxyvinyltransferase, EC 2.5.1.7
   Phosphoenolpyruvate + UDP-N-acetyl-D-glucosamine => Phosphate + UDP-N-acetyl-3-O-(1-carboxyvinyl)-D-glucosamine  (cytosol)
   Genes: murA [WP_070423050_1]

29. UDP-N-acetylenolpyruvoylglucosamine reductase, EC 1.3.1.98
   H+ + NADPH + UDP-N-acetyl-3-O-(1-carboxyvinyl)-D-glucosamine => NADP+ + UDP-N-acetylmuramate  (cytosol)
   Genes: I6L55_RS05860 [WP_092101290_1]

30. UDP-N-acetylmuramoyl-L-alanine synthetase, EC 6.3.2.8
   L-Alanine + ATP + UDP-N-acetylmuramate => ADP + H+ + Phosphate + UDP-N-acetylmuramoyl-L-alanine  (cytosol)
   Genes: murC [WP_092100276_1]

31. UDP-N-acetylmuramoyl-L-alanyl-D-glutamate synthetase, EC 6.3.2.9
   ATP + D-Glutamate + UDP-N-acetylmuramoyl-L-alanine => ADP + H+ + Phosphate + UDP-N-acetylmuramoyl-L-alanyl-D-glutamate  (cytosol)
   Genes: WP_092100278.1

32. UDP-N-acetylmuramoyl-L-alanyl-D-glutamyl-meso-2,6-diaminopimelate synthetase, EC 6.3.2.13
   Meso-2,6-Diaminoheptanedioate + ATP + UDP-N-acetylmuramoyl-L-alanyl-D-glutamate => ADP + H+ + Phosphate + UDP-N-acetylmuramoyl-L-alanyl-D-gamma-glutamyl-meso-2,6-diaminopimelate  (cytosol)
   Genes: I6L55_RS00850 [WP_070570099_1] or I6L55_RS05395 [WP_092101203_1]

33. Alpha-D-glucose cytidylyltransferase, EC 2.7.7.33
   CTP + D-Glucose 1-phosphate + H+ <=> Diphosphate + CDP-glucose  (cytosol)

34. CDP glucose 4 6 dehydratase, EC 4.2.1.45
   CDP-glucose => H2O + CDP-4-dehydro-6-deoxy-D-glucose  (cytosol)

35. CDP 4 dehydro 6 deoxyglucose reductase
   H+ + NADH + CDP-4-dehydro-6-deoxy-D-glucose => H2O + NAD+ + CDP-4-dehydro-3-6-dideoxy-D-glucose  (cytosol)

36. CDP abequose synthase
   H+ + NADH + CDP-4-dehydro-3-6-dideoxy-D-glucose => NAD+ + CDP-abequose  (cytosol)

37. Abequosyl transferase
   CDP-abequose + Undecaprenyl diphosphate galactose-rhamnose-mannose => CDP + H+ + Undecaprenyl diphosphate galactose-rhamnose-mannose-abequose  (cytosol)

38. O-antigen Acetyl-Transferase
   Acetyl-CoA + Undecaprenyl diphosphate galactose-rhamnose-mannose-abequose => CoA + Undecaprenyl diphosphate galactose-rhamnose-mannose-abequose-acetyl  (cytosol)

39. Glucose-1-phosphate thymidylyltransferase, EC 2.7.7.24
   DTTP + D-Glucose 1-phosphate + H+ => DTDPglucose + Diphosphate  (cytosol)
   Genes: rfbA [WP_092101268_1]

40. DTDPglucose 4,6-dehydratase, EC 4.2.1.46
   DTDPglucose => DTDP-4-dehydro-6-deoxy-D-glucose + H2O  (cytosol)
   Genes: wzt [WP_070422008_1] or rfbB [WP_092101274_1]

41. DTDP-4-dehydrorhamnose 3,5-epimerase, EC 5.1.3.13
   DTDP-4-dehydro-6-deoxy-D-glucose => DTDP-4-dehydro-6-deoxy-L-mannose  (cytosol)

42. DTDP-4-dehydrorhamnose reductase, EC 1.1.1.133
   DTDP-4-dehydro-6-deoxy-L-mannose + H+ + NADPH => DTDP-L-rhamnose + NADP+  (cytosol)
   Genes: I6L55_RS05770 [WP_092101272_1]

43. Rhamnosyl transferase
   DTDP-L-rhamnose + Undecaprenyl diphosphate galactose => DTDP + H+ + Undecaprenyl diphosphate galactose-rhamnose  (cytosol)

44. Mannosyl transferase
   GDP-D-mannose + Undecaprenyl diphosphate galactose-rhamnose => GDP + H+ + Undecaprenyl diphosphate galactose-rhamnose-mannose  (cytosol)

45. UTP-glucose-1-phosphate uridylyltransferase (irreversible), EC 2.7.7.9
   D-Glucose 1-phosphate + H+ + UTP => Diphosphate + UDPglucose  (cytosol)
   Genes: I6L55_RS08825 [WP_070483676_1]

46. UDPglucose 6-dehydrogenase, EC 1.1.1.22
   H2O + 2 NAD+ + UDPglucose => 3 H+ + 2 NADH + UDP-D-glucuronate  (cytosol)
   Genes: I6L55_RS01445 [WP_070453459_1] or I6L55_RS03585 [WP_092102844_1]

47. Glutamine-fructose-6-phosphate transaminase, EC 2.6.1.16
   D-Fructose 6-phosphate + L-Glutamine => D-Glucosamine 6-phosphate + L-Glutamate  (cytosol)
   Genes: glmS [WP_092101454_1]

48. Phosphoglucosamine mutase, EC 5.4.2.10
   D-Glucosamine 1-phosphate <=> D-Glucosamine 6-phosphate  (cytosol)

49. Glutamate racemase, EC 5.1.1.3
   D-Glutamate <=> L-Glutamate  (cytosol)
   Genes: murI [WP_070422589_1]

50. Myo-inositol 1-phosphatase, EC 3.1.3.25
   H2O + 1D-myo-Inositol 1-phosphate => Myo-Inositol + Phosphate  (cytosol)
   Genes: I6L55_RS00630 [WP_092100243_1] or WP_092101683.1

51. Undecaprenyl-diphosphatase
   H2O + Undecaprenyl diphosphate => H+ + Phosphate + Undecaprenyl phosphate  (cytosol)
   Genes: I6L55_RS11220 [WP_070423249_1]

52. Undecaprenol-phosphate galactosephosphotransferase
   2 H+ + Undecaprenyl phosphate + UDPgalactose => UMP + Undecaprenyl diphosphate galactose  (cytosol)

53. GDP-mannose phyrophosphatase, EC 3.6.1.21
   GDP-D-mannose + H2O => GMP + 2 H+ + D-Mannose 1-phosphate  (cytosol)

54. Mannose-1-phosphate guanylyltransferase (GDP), EC 2.7.7.22
   GDP + H+ + D-Mannose 1-phosphate => GDP-D-mannose + Phosphate  (cytosol)
   Genes: WP_083279480.1

Genes: WP_083292032.1, I6L55_RS00815, I6L55_RS02645, I6L55_RS05870, I6L55_RS05720, I6L55_RS10060, WP_083279453.1, I6L55_RS01460, rfbA, I6L55_RS08825, glmS, murI, WP_083279480.1, I6L55_RS00630, WP_092101683.1, mraY, I6L55_RS05770, wzt, rfbB, I6L55_RS00850, I6L55_RS05395, murA, I6L55_RS00825, WP_092100278.1, murC, I6L55_RS05860, I6L55_RS11220, I6L55_RS01445, I6L55_RS03585, I6L55_RS00845